Reactions with no subsystem in Rhodotorula toruloides NP11 (part 1 of 3)
Subsystem of Rhodosporidium toruloides-GEM_v1.3.0 (SysBioChalmers/MESBcourse), a genome-scale metabolic model of Rhodotorula toruloides NP11. It holds 899 reactions and 831 genes.

1. palmitate [cytoplasmcell envelope] SLIME rxn (t_0846)
   palmitate → 0.25743 fatty acid backbone + 0.25642 C16:0 chain  (cytoplasm)

2. lipid backbone pseudoreaction (r_4063)
   0.00184546 1-monoglyceride backbone [lipid particle] + 0.00265585 1-phosphatidyl-1D-myo-inositol backbone [cytoplasm] + 0.0200199 ergosterol [cytoplasm] + 0.0524592 fatty acid backbone [cytoplasm] + 0.00414832 phosphatidylcholine backbone [cytoplasm] + 0.00320453 phosphatidylethanolamine backbone [cytoplasm] + 0.0362119 triglyceride backbone [cytoplasm] + 0.0105136 phosphatidyl-L-serine backbone [endoplasmic reticulum membrane] + 0.0123293 diglyceride backbone [cytoplasm] + 0.000482881 cardiolipin backbone [mitochondrial membrane] → lipid backbone [cytoplasm]
   Note: Modeling reaction

3. lipid pseudoreaction - merge (r_2108)
   lipid backbone + lipid chain → lipid  (cytoplasm)
   Note: Modeling reaction

4. biomass pseudoreaction (r_4041)
   129.7 ATP + 129.7 H2O + lipid + 0.00099 riboflavin + 0.02 sulphate + 1e-06 heme a + protein + carbohydrate + RNA + DNA → 129.7 ADP + biomass + 129.7 H+ + 129.7 phosphate  (cytoplasm)
   Note: Modeling reaction

5. lipid chain pseudoreaction (r_4065)
   0.0277687 C18:2 chain + 0.0139919 C18:3 chain + 0.0196609 C16:0 chain + 0.00926728 C18:0 chain + 0.0438342 C18:1 chain → lipid chain  (cytoplasm)
   Note: Modeling reaction

6. stearate [cytoplasmcell envelope] SLIME rxn (t_0847)
   stearate → 0.28549 fatty acid backbone + 0.28448 C18:0 chain  (cytoplasm)

7. oleate [cytoplasmcell envelope] SLIME rxn (t_0848)
   oleate → 0.28347 fatty acid backbone + 0.28246 C18:1 chain  (cytoplasm)

8. linoleate [cytoplasmcell envelope] SLIME rxn (t_0849)
   linoleate → 0.28044 C18:2 chain + 0.28145 fatty acid backbone  (cytoplasm)

9. linolenate [cytoplasmcell envelope] SLIME rxn (t_0850)
   linolenate → 0.27843 C18:3 chain + 0.27944 fatty acid backbone  (cytoplasm)

10. usage_prot_M7WCG1
   prot_pool → prot_M7WCG1  (cytoplasm)
   Genes: RHTO_07681

11. usage_prot_M7WCH0
   prot_pool → prot_M7WCH0  (cytoplasm)
   Genes: RHTO_07387

12. usage_prot_M7WCK1
   prot_pool → prot_M7WCK1  (cytoplasm)
   Genes: RHTO_06687

13. usage_prot_M7WCN7
   prot_pool → prot_M7WCN7  (cytoplasm)
   Genes: RHTO_06636

14. usage_prot_M7WCS9
   prot_pool → prot_M7WCS9  (cytoplasm)
   Genes: RHTO_06603

15. usage_prot_M7WD54
   prot_pool → prot_M7WD54  (cytoplasm)
   Genes: RHTO_06455

16. usage_prot_M7WD91
   prot_pool → prot_M7WD91  (cytoplasm)
   Genes: RHTO_06405

17. usage_prot_M7WD99
   prot_pool → prot_M7WD99  (cytoplasm)
   Genes: RHTO_06415

18. usage_prot_M7WDC1
   prot_pool → prot_M7WDC1  (cytoplasm)
   Genes: RHTO_06445

19. usage_prot_M7WDE2
   prot_pool → prot_M7WDE2  (cytoplasm)
   Genes: RHTO_05958

20. usage_prot_M7WDH6
   prot_pool → prot_M7WDH6  (cytoplasm)
   Genes: RHTO_05993

21. usage_prot_M7WDM3
   prot_pool → prot_M7WDM3  (cytoplasm)
   Genes: RHTO_05909

22. usage_prot_M7WDP6
   prot_pool → prot_M7WDP6  (cytoplasm)
   Genes: RHTO_05934

23. usage_prot_M7WE11
   prot_pool → prot_M7WE11  (cytoplasm)
   Genes: RHTO_05760

24. usage_prot_M7WEF4
   prot_pool → prot_M7WEF4  (cytoplasm)
   Genes: RHTO_05534

25. usage_prot_M7WEG7
   prot_pool → prot_M7WEG7  (cytoplasm)
   Genes: RHTO_05549

26. usage_prot_M7WEJ4
   prot_pool → prot_M7WEJ4  (cytoplasm)
   Genes: RHTO_05579

27. usage_prot_M7WEL7
   prot_pool → prot_M7WEL7  (cytoplasm)
   Genes: RHTO_05609

28. usage_prot_M7WEV1
   prot_pool → prot_M7WEV1  (cytoplasm)
   Genes: RHTO_05520

29. usage_prot_M7WFB4
   prot_pool → prot_M7WFB4  (cytoplasm)
   Genes: RHTO_05280

30. usage_prot_M7WFI6
   prot_pool → prot_M7WFI6  (cytoplasm)
   Genes: RHTO_05129

31. usage_prot_M7WFJ0
   prot_pool → prot_M7WFJ0  (cytoplasm)
   Genes: RHTO_05134

32. usage_prot_M7WFJ5
   prot_pool → prot_M7WFJ5  (cytoplasm)
   Genes: RHTO_05139

33. usage_prot_M7WFK5
   prot_pool → prot_M7WFK5  (cytoplasm)
   Genes: RHTO_05149

34. usage_prot_M7WFL8
   prot_pool → prot_M7WFL8  (cytoplasm)
   Genes: RHTO_05159

35. usage_prot_M7WFU6
   prot_pool → prot_M7WFU6  (cytoplasm)
   Genes: RHTO_05219

36. usage_prot_M7WFV3
   prot_pool → prot_M7WFV3  (cytoplasm)
   Genes: RHTO_05229

37. usage_prot_M7WFX8
   prot_pool → prot_M7WFX8  (cytoplasm)
   Genes: RHTO_04504

38. usage_prot_M7WG08
   prot_pool → prot_M7WG08  (cytoplasm)
   Genes: RHTO_04544

39. usage_prot_M7WG58
   prot_pool → prot_M7WG58  (cytoplasm)
   Genes: RHTO_04408

40. usage_prot_M7WG85
   prot_pool → prot_M7WG85  (cytoplasm)
   Genes: RHTO_04438

41. usage_prot_M7WGA7
   prot_pool → prot_M7WGA7  (cytoplasm)
   Genes: RHTO_04463

42. usage_prot_M7WGD5
   prot_pool → prot_M7WGD5  (cytoplasm)
   Genes: RHTO_04266

43. usage_prot_M7WGF6
   prot_pool → prot_M7WGF6  (cytoplasm)
   Genes: RHTO_04291

44. usage_prot_M7WGI6
   prot_pool → prot_M7WGI6  (cytoplasm)
   Genes: RHTO_04321

45. usage_prot_M7WGT6
   prot_pool → prot_M7WGT6  (cytoplasm)
   Genes: RHTO_04192

46. usage_prot_M7WGU3
   prot_pool → prot_M7WGU3  (cytoplasm)
   Genes: RHTO_04201

47. usage_prot_M7WGZ0
   prot_pool → prot_M7WGZ0  (cytoplasm)
   Genes: RHTO_04009

48. usage_prot_M7WH87
   prot_pool → prot_M7WH87  (cytoplasm)
   Genes: RHTO_04109

49. usage_prot_M7WHA9
   prot_pool → prot_M7WHA9  (cytoplasm)
   Genes: RHTO_03890

50. usage_prot_M7WHB3
   prot_pool → prot_M7WHB3  (cytoplasm)
   Genes: RHTO_03895

51. usage_prot_M7WHB7
   prot_pool → prot_M7WHB7  (cytoplasm)
   Genes: RHTO_03900

52. usage_prot_M7WHC9
   prot_pool → prot_M7WHC9  (cytoplasm)
   Genes: RHTO_03915

53. usage_prot_M7WHH3
   prot_pool → prot_M7WHH3  (cytoplasm)
   Genes: RHTO_03971

54. usage_prot_M7WHN9
   prot_pool → prot_M7WHN9  (cytoplasm)
   Genes: RHTO_03795

55. usage_prot_M7WHQ7
   prot_pool → prot_M7WHQ7  (cytoplasm)
   Genes: RHTO_03810

56. usage_prot_M7WHS1
   prot_pool → prot_M7WHS1  (cytoplasm)
   Genes: RHTO_03825

57. usage_prot_M7WHV7
   prot_pool → prot_M7WHV7  (cytoplasm)
   Genes: RHTO_03865

58. usage_prot_M7WHZ8
   prot_pool → prot_M7WHZ8  (cytoplasm)
   Genes: RHTO_03646

59. usage_prot_M7WI20
   prot_pool → prot_M7WI20  (cytoplasm)
   Genes: RHTO_03666

60. usage_prot_M7WI54
   prot_pool → prot_M7WI54  (cytoplasm)
   Genes: RHTO_03701

61. usage_prot_M7WI80
   prot_pool → prot_M7WI80  (cytoplasm)
   Genes: RHTO_03731

62. usage_prot_M7WI96
   prot_pool → prot_M7WI96  (cytoplasm)
   Genes: RHTO_03746

63. usage_prot_M7WIC9
   prot_pool → prot_M7WIC9  (cytoplasm)
   Genes: RHTO_03483

64. usage_prot_M7WIF9
   prot_pool → prot_M7WIF9  (cytoplasm)
   Genes: RHTO_03528

65. usage_prot_M7WIG9
   prot_pool → prot_M7WIG9  (cytoplasm)
   Genes: RHTO_03543

66. usage_prot_M7WIL9
   prot_pool → prot_M7WIL9  (cytoplasm)
   Genes: RHTO_03603

67. usage_prot_M7WIR6
   prot_pool → prot_M7WIR6  (cytoplasm)
   Genes: RHTO_03331

68. usage_prot_M7WJ06
   prot_pool → prot_M7WJ06  (cytoplasm)
   Genes: RHTO_03406

69. usage_prot_M7WJ30
   prot_pool → prot_M7WJ30  (cytoplasm)
   Genes: RHTO_03426

70. usage_prot_M7WJ34
   prot_pool → prot_M7WJ34  (cytoplasm)
   Genes: RHTO_03431

71. usage_prot_M7WJE8
   prot_pool → prot_M7WJE8  (cytoplasm)
   Genes: RHTO_06635

72. usage_prot_M7WJI1
   prot_pool → prot_M7WJI1  (cytoplasm)
   Genes: RHTO_02590

73. usage_prot_M7WJN6
   prot_pool → prot_M7WJN6  (cytoplasm)
   Genes: RHTO_02645

74. usage_prot_M7WJQ7
   prot_pool → prot_M7WJQ7  (cytoplasm)
   Genes: RHTO_06542

75. usage_prot_M7WJS0
   prot_pool → prot_M7WJS0  (cytoplasm)
   Genes: RHTO_06562

76. usage_prot_M7WJW3
   prot_pool → prot_M7WJW3  (cytoplasm)
   Genes: RHTO_02367

77. 3-isopropylmalate 3-methyltransferase (r_0059), EC 2.1.1.145
   1.17365 prot_M7WJW3 + (2R,3S)-3-isopropylmalate + S-adenosyl-L-methionine → 3-hydroxy-2-isopropyl-4-methoxy-4-oxobutanoate + S-adenosyl-L-homocysteine  (cytoplasm)
   Genes: RHTO_02367
   Note: Included by getModelFromHomology

78. usage_prot_M7WJX6
   prot_pool → prot_M7WJX6  (cytoplasm)
   Genes: RHTO_06489

79. usage_prot_M7WJY0
   prot_pool → prot_M7WJY0  (cytoplasm)
   Genes: RHTO_06394

80. usage_prot_M7WJZ1
   prot_pool → prot_M7WJZ1  (cytoplasm)
   Genes: RHTO_06409

81. usage_prot_M7WK31
   prot_pool → prot_M7WK31  (cytoplasm)
   Genes: RHTO_02463

82. usage_prot_M7WK45
   prot_pool → prot_M7WK45  (cytoplasm)
   Genes: RHTO_05957

83. usage_prot_M7WK50
   prot_pool → prot_M7WK50  (cytoplasm)
   Genes: RHTO_05962

84. usage_prot_M7WK86
   prot_pool → prot_M7WK86  (cytoplasm)
   Genes: RHTO_05997

85. usage_prot_M7WKC4
   prot_pool → prot_M7WKC4  (cytoplasm)
   Genes: RHTO_06551

86. usage_prot_M7WKC7
   prot_pool → prot_M7WKC7  (cytoplasm)
   Genes: RHTO_05908

87. usage_prot_M7WKC9
   prot_pool → prot_M7WKC9  (cytoplasm)
   Genes: RHTO_06556

88. usage_prot_M7WKF8
   prot_pool → prot_M7WKF8  (cytoplasm)
   Genes: RHTO_02312

89. usage_prot_M7WKH8
   prot_pool → prot_M7WKH8  (cytoplasm)
   Genes: RHTO_06458

90. usage_prot_M7WKI7
   prot_pool → prot_M7WKI7  (cytoplasm)
   Genes: RHTO_06468

91. usage_prot_M7WKJ2
   prot_pool → prot_M7WKJ2  (cytoplasm)
   Genes: RHTO_02268

92. usage_prot_M7WKL7
   prot_pool → prot_M7WKL7  (cytoplasm)
   Genes: RHTO_05838

93. usage_prot_M7WKR4
   prot_pool → prot_M7WKR4  (cytoplasm)
   Genes: RHTO_01947

94. usage_prot_M7WKR7
   prot_pool → prot_M7WKR7  (cytoplasm)
   Genes: RHTO_05734

95. usage_prot_M7WKS9
   prot_pool → prot_M7WKS9  (cytoplasm)
   Genes: RHTO_01962

96. usage_prot_M7WKT2
   prot_pool → prot_M7WKT2  (cytoplasm)
   Genes: RHTO_05749

97. usage_prot_M7WKV3
   prot_pool → prot_M7WKV3  (cytoplasm)
   Genes: RHTO_05769

98. usage_prot_M7WKX0
   prot_pool → prot_M7WKX0  (cytoplasm)
   Genes: RHTO_05784

99. usage_prot_M7WKY2
   prot_pool → prot_M7WKY2  (cytoplasm)
   Genes: RHTO_02013

100. usage_prot_M7WKZ4
   prot_pool → prot_M7WKZ4  (cytoplasm)
   Genes: RHTO_05912

101. usage_prot_M7WL03
   prot_pool → prot_M7WL03  (cytoplasm)
   Genes: RHTO_02033

102. usage_prot_M7WL18
   prot_pool → prot_M7WL18  (cytoplasm)
   Genes: RHTO_02048

103. usage_prot_M7WL19
   prot_pool → prot_M7WL19  (cytoplasm)
   Genes: RHTO_05797

104. usage_prot_M7WL24
   prot_pool → prot_M7WL24  (cytoplasm)
   Genes: RHTO_05802

105. usage_prot_M7WL39
   prot_pool → prot_M7WL39  (cytoplasm)
   Genes: RHTO_02073

106. usage_prot_M7WL95
   prot_pool → prot_M7WL95  (cytoplasm)
   Genes: RHTO_02113

107. usage_prot_M7WL99
   prot_pool → prot_M7WL99  (cytoplasm)
   Genes: RHTO_05733

108. usage_prot_M7WLA9
   prot_pool → prot_M7WLA9  (cytoplasm)
   Genes: RHTO_02128

109. usage_prot_M7WLD5
   prot_pool → prot_M7WLD5  (cytoplasm)
   Genes: RHTO_05768

110. usage_prot_M7WLF3
   prot_pool → prot_M7WLF3  (cytoplasm)
   Genes: RHTO_05449

111. usage_prot_M7WLF7
   prot_pool → prot_M7WLF7  (cytoplasm)
   Genes: RHTO_01788

112. usage_prot_M7WLI2
   prot_pool → prot_M7WLI2  (cytoplasm)
   Genes: RHTO_05640

113. usage_prot_M7WLN5
   prot_pool → prot_M7WLN5  (cytoplasm)
   Genes: RHTO_01888

114. usage_prot_M7WLP6
   prot_pool → prot_M7WLP6  (cytoplasm)
   Genes: RHTO_05680

115. usage_prot_M7WLQ0
   prot_pool → prot_M7WLQ0  (cytoplasm)
   Genes: RHTO_01903

116. usage_prot_M7WLR9
   prot_pool → prot_M7WLR9  (cytoplasm)
   Genes: RHTO_05705

117. usage_prot_M7WLS1
   prot_pool → prot_M7WLS1  (cytoplasm)
   Genes: RHTO_01923

118. usage_prot_M7WLS9
   prot_pool → prot_M7WLS9  (cytoplasm)
   Genes: RHTO_05715

119. usage_prot_M7WLV7
   prot_pool → prot_M7WLV7  (cytoplasm)
   Genes: RHTO_05562

120. usage_prot_M7WLX6
   prot_pool → prot_M7WLX6  (cytoplasm)
   Genes: RHTO_05582

121. usage_prot_M7WLX7
   prot_pool → prot_M7WLX7  (cytoplasm)
   Genes: RHTO_05428

122. usage_prot_M7WLY9
   prot_pool → prot_M7WLY9  (cytoplasm)
   Genes: RHTO_05597

123. usage_prot_M7WLZ2
   prot_pool → prot_M7WLZ2  (cytoplasm)
   Genes: RHTO_01587

124. usage_prot_M7WLZ9
   prot_pool → prot_M7WLZ9  (cytoplasm)
   Genes: RHTO_05239

125. usage_prot_M7WM30
   prot_pool → prot_M7WM30  (cytoplasm)
   Genes: RHTO_05264

126. usage_prot_M7WMC4
   prot_pool → prot_M7WMC4  (cytoplasm)
   Genes: RHTO_05138

127. usage_prot_M7WMD7
   prot_pool → prot_M7WMD7  (cytoplasm)
   Genes: RHTO_01732

128. usage_prot_M7WME7
   prot_pool → prot_M7WME7  (cytoplasm)
   Genes: RHTO_01329

129. usage_prot_M7WMF3
   prot_pool → prot_M7WMF3  (cytoplasm)
   Genes: RHTO_05407

130. usage_prot_M7WMG1
   prot_pool → prot_M7WMG1  (cytoplasm)
   Genes: RHTO_05417

131. usage_prot_M7WMG2
   prot_pool → prot_M7WMG2  (cytoplasm)
   Genes: RHTO_01344

132. usage_prot_M7WMH0
   prot_pool → prot_M7WMH0  (cytoplasm)
   Genes: RHTO_01354

133. usage_prot_M7WMI2
   prot_pool → prot_M7WMI2  (cytoplasm)
   Genes: RHTO_05437

134. usage_prot_M7WMJ7
   prot_pool → prot_M7WMJ7  (cytoplasm)
   Genes: RHTO_05208

135. usage_prot_M7WMN2
   prot_pool → prot_M7WMN2  (cytoplasm)
   Genes: RHTO_05278

136. usage_prot_M7WMP3
   prot_pool → prot_M7WMP3  (cytoplasm)
   Genes: RHTO_04513

137. usage_prot_M7WMP5
   prot_pool → prot_M7WMP5  (cytoplasm)
   Genes: RHTO_05288

138. usage_prot_M7WMR9
   prot_pool → prot_M7WMR9  (cytoplasm)
   Genes: RHTO_01459

139. usage_prot_M7WMS7
   prot_pool → prot_M7WMS7  (cytoplasm)
   Genes: RHTO_05313

140. usage_prot_M7WMT2
   prot_pool → prot_M7WMT2  (cytoplasm)
   Genes: RHTO_05318

141. usage_prot_M7WMU5
   prot_pool → prot_M7WMU5  (cytoplasm)
   Genes: RHTO_01494

142. usage_prot_M7WMW4
   prot_pool → prot_M7WMW4  (cytoplasm)
   Genes: RHTO_01519

143. usage_prot_M7WMY0
   prot_pool → prot_M7WMY0  (cytoplasm)
   Genes: RHTO_05147

144. usage_prot_M7WMY6
   prot_pool → prot_M7WMY6  (cytoplasm)
   Genes: RHTO_01116

145. usage_prot_M7WMZ3
   prot_pool → prot_M7WMZ3  (cytoplasm)
   Genes: RHTO_05157

146. usage_prot_M7WMZ5
   prot_pool → prot_M7WMZ5  (cytoplasm)
   Genes: RHTO_04447

147. usage_prot_M7WN54
   prot_pool → prot_M7WN54  (cytoplasm)
   Genes: RHTO_05197

148. usage_prot_M7WN91
   prot_pool → prot_M7WN91  (cytoplasm)
   Genes: RHTO_04310

149. usage_prot_M7WN97
   prot_pool → prot_M7WN97  (cytoplasm)
   Genes: RHTO_04315

150. usage_prot_M7WNA2
   prot_pool → prot_M7WNA2  (cytoplasm)
   Genes: RHTO_04320

151. usage_prot_M7WNB5
   prot_pool → prot_M7WNB5  (cytoplasm)
   Genes: RHTO_01252

152. usage_prot_M7WNE2
   prot_pool → prot_M7WNE2  (cytoplasm)
   Genes: RHTO_04356

153. usage_prot_M7WNF8
   prot_pool → prot_M7WNF8  (cytoplasm)
   Genes: RHTO_01292

154. usage_prot_M7WNN8
   prot_pool → prot_M7WNN8  (cytoplasm)
   Genes: RHTO_00906

155. usage_prot_M7WNN9
   prot_pool → prot_M7WNN9  (cytoplasm)
   Genes: RHTO_04196

156. usage_prot_M7WNR9
   prot_pool → prot_M7WNR9  (cytoplasm)
   Genes: RHTO_00931

157. usage_prot_M7WNV7
   prot_pool → prot_M7WNV7  (cytoplasm)
   Genes: RHTO_04314

158. usage_prot_M7WNW9
   prot_pool → prot_M7WNW9  (cytoplasm)
   Genes: RHTO_04330

159. usage_prot_M7WNY8
   prot_pool → prot_M7WNY8  (cytoplasm)
   Genes: RHTO_04350

160. usage_prot_M7WNZ9
   prot_pool → prot_M7WNZ9  (cytoplasm)
   Genes: RHTO_04058

161. usage_prot_M7WP06
   prot_pool → prot_M7WP06  (cytoplasm)
   Genes: RHTO_01001

162. usage_prot_M7WP29
   prot_pool → prot_M7WP29  (cytoplasm)
   Genes: RHTO_01031

163. usage_prot_M7WP35
   prot_pool → prot_M7WP35  (cytoplasm)
   Genes: RHTO_04103

164. usage_prot_M7WP44
   prot_pool → prot_M7WP44  (cytoplasm)
   Genes: RHTO_01051

165. usage_prot_M7WP55
   prot_pool → prot_M7WP55  (cytoplasm)
   Genes: RHTO_04128

166. usage_prot_M7WP57
   prot_pool → prot_M7WP57  (cytoplasm)
   Genes: RHTO_04175

167. usage_prot_M7WPA0
   prot_pool → prot_M7WPA0  (cytoplasm)
   Genes: RHTO_00641

168. usage_prot_M7WPA3
   prot_pool → prot_M7WPA3  (cytoplasm)
   Genes: RHTO_00646

169. usage_prot_M7WPA9
   prot_pool → prot_M7WPA9  (cytoplasm)
   Genes: RHTO_04225

170. usage_prot_M7WPB7
   prot_pool → prot_M7WPB7  (cytoplasm)
   Genes: RHTO_04235

171. usage_prot_M7WPH1
   prot_pool → prot_M7WPH1  (cytoplasm)
   Genes: RHTO_00726

172. usage_prot_M7WPJ6
   prot_pool → prot_M7WPJ6  (cytoplasm)
   Genes: RHTO_04057

173. usage_prot_M7WPL9
   prot_pool → prot_M7WPL9  (cytoplasm)
   Genes: RHTO_03814

174. usage_prot_M7WPN2
   prot_pool → prot_M7WPN2  (cytoplasm)
   Genes: RHTO_04102

175. usage_prot_M7WPU4
   prot_pool → prot_M7WPU4  (cytoplasm)
   Genes: RHTO_00841

176. usage_prot_M7WPW0
   prot_pool → prot_M7WPW0  (cytoplasm)
   Genes: RHTO_00856

177. usage_prot_M7WPZ4
   prot_pool → prot_M7WPZ4  (cytoplasm)
   Genes: RHTO_03660

178. usage_prot_M7WQ02
   prot_pool → prot_M7WQ02  (cytoplasm)
   Genes: RHTO_03994

179. usage_prot_M7WQ19
   prot_pool → prot_M7WQ19  (cytoplasm)
   Genes: RHTO_07980

180. usage_prot_M7WQ21
   prot_pool → prot_M7WQ21  (cytoplasm)
   Genes: RHTO_03685

181. usage_prot_M7WQ31
   prot_pool → prot_M7WQ31  (cytoplasm)
   Genes: RHTO_03695

182. usage_prot_M7WQ32
   prot_pool → prot_M7WQ32  (cytoplasm)
   Genes: RHTO_03783

183. usage_prot_M7WQ41
   prot_pool → prot_M7WQ41  (cytoplasm)
   Genes: RHTO_03793

184. usage_prot_M7WQ70
   prot_pool → prot_M7WQ70  (cytoplasm)
   Genes: RHTO_03730

185. usage_prot_M7WQ73
   prot_pool → prot_M7WQ73  (cytoplasm)
   Genes: RHTO_08030

186. usage_prot_M7WQ86
   prot_pool → prot_M7WQ86  (cytoplasm)
   Genes: RHTO_03745

187. usage_prot_M7WQ90
   prot_pool → prot_M7WQ90  (cytoplasm)
   Genes: RHTO_08045

188. usage_prot_M7WQ95
   prot_pool → prot_M7WQ95  (cytoplasm)
   Genes: RHTO_08050

189. usage_prot_M7WQA8
   prot_pool → prot_M7WQA8  (cytoplasm)
   Genes: RHTO_03868

190. usage_prot_M7WQC9
   prot_pool → prot_M7WQC9  (cytoplasm)
   Genes: RHTO_03472

191. usage_prot_M7WQF1
   prot_pool → prot_M7WQF1  (cytoplasm)
   Genes: RHTO_03507

192. usage_prot_M7WQJ3
   prot_pool → prot_M7WQJ3  (cytoplasm)
   Genes: RHTO_08140

193. usage_prot_M7WQN8
   prot_pool → prot_M7WQN8  (cytoplasm)
   Genes: RHTO_07717

194. usage_prot_M7WQP7
   prot_pool → prot_M7WQP7  (cytoplasm)
   Genes: RHTO_07727

195. usage_prot_M7WQS7
   prot_pool → prot_M7WQS7  (cytoplasm)
   Genes: RHTO_03360

196. usage_prot_M7WQY0
   prot_pool → prot_M7WQY0  (cytoplasm)
   Genes: RHTO_03511

197. usage_prot_M7WR01
   prot_pool → prot_M7WR01  (cytoplasm)
   Genes: RHTO_07853

198. usage_prot_M7WR18
   prot_pool → prot_M7WR18  (cytoplasm)
   Genes: RHTO_03440

199. usage_prot_M7WR32
   prot_pool → prot_M7WR32  (cytoplasm)
   Genes: RHTO_03571

200. usage_prot_M7WR40
   prot_pool → prot_M7WR40  (cytoplasm)
   Genes: RHTO_07893

201. usage_prot_M7WR53
   prot_pool → prot_M7WR53  (cytoplasm)
   Genes: RHTO_02504

202. usage_prot_M7WR57
   prot_pool → prot_M7WR57  (cytoplasm)
   Genes: RHTO_07913

203. usage_prot_M7WR96
   prot_pool → prot_M7WR96  (cytoplasm)
   Genes: RHTO_02539

204. usage_prot_M7WRB9
   prot_pool → prot_M7WRB9  (cytoplasm)
   Genes: RHTO_07444

205. usage_prot_M7WRD1
   prot_pool → prot_M7WRD1  (cytoplasm)
   Genes: RHTO_02564

206. usage_prot_M7WRE9
   prot_pool → prot_M7WRE9  (cytoplasm)
   Genes: RHTO_02579

207. usage_prot_M7WRH3
   prot_pool → prot_M7WRH3  (cytoplasm)
   Genes: RHTO_03399

208. usage_prot_M7WRJ4
   prot_pool → prot_M7WRJ4  (cytoplasm)
   Genes: RHTO_03419

209. usage_prot_M7WRL1
   prot_pool → prot_M7WRL1  (cytoplasm)
   Genes: RHTO_03439

210. usage_prot_M7WRR3
   prot_pool → prot_M7WRR3  (cytoplasm)
   Genes: RHTO_07569

211. usage_prot_M7WRR7
   prot_pool → prot_M7WRR7  (cytoplasm)
   Genes: RHTO_02350

212. usage_prot_M7WRS1
   prot_pool → prot_M7WRS1  (cytoplasm)
   Genes: RHTO_02355

213. usage_prot_M7WRW9
   prot_pool → prot_M7WRW9  (cytoplasm)
   Genes: RHTO_02583

214. usage_prot_M7WRY4
   prot_pool → prot_M7WRY4  (cytoplasm)
   Genes: RHTO_07644

215. usage_prot_M7WRY8
   prot_pool → prot_M7WRY8  (cytoplasm)
   Genes: RHTO_07649

216. usage_prot_M7WS10
   prot_pool → prot_M7WS10  (cytoplasm)
   Genes: RHTO_02462

217. usage_prot_M7WS17
   prot_pool → prot_M7WS17  (cytoplasm)
   Genes: RHTO_02628

218. usage_prot_M7WS33
   prot_pool → prot_M7WS33  (cytoplasm)
   Genes: RHTO_02643

219. usage_prot_M7WS38
   prot_pool → prot_M7WS38  (cytoplasm)
   Genes: RHTO_07106

220. usage_prot_M7WS43
   prot_pool → prot_M7WS43  (cytoplasm)
   Genes: RHTO_02272

221. usage_prot_M7WS58
   prot_pool → prot_M7WS58  (cytoplasm)
   Genes: RHTO_02180

222. usage_prot_M7WS89
   prot_pool → prot_M7WS89  (cytoplasm)
   Genes: RHTO_07171

223. usage_prot_M7WSA1
   prot_pool → prot_M7WSA1  (cytoplasm)
   Genes: RHTO_02354

224. usage_prot_M7WSB2
   prot_pool → prot_M7WSB2  (cytoplasm)
   Genes: RHTO_07196

225. usage_prot_M7WSB6
   prot_pool → prot_M7WSB6  (cytoplasm)
   Genes: RHTO_07201

226. [lipoyl-carrier protein]-L-lysine:lipoate ligase (AMP-forming) (r_4258), EC 6.3.1.20
   88.5693 prot_M7WSB6 + ATP + (R)-Lipoate + Apoprotein → AMP + diphosphate + Protein N6-(lipoyl)lysine  (cytoplasm)
   Genes: RHTO_07201
   KEGG R11143; MetaNetX MNXR114442
   Note: Included by getModelFromHomology

227. usage_prot_M7WSE0
   prot_pool → prot_M7WSE0  (cytoplasm)
   Genes: RHTO_02328

228. usage_prot_M7WSE5
   prot_pool → prot_M7WSE5  (cytoplasm)
   Genes: RHTO_02172

229. usage_prot_M7WSE6
   prot_pool → prot_M7WSE6  (cytoplasm)
   Genes: RHTO_02411

230. usage_prot_M7WSH3
   prot_pool → prot_M7WSH3  (cytoplasm)
   Genes: RHTO_02257

231. usage_prot_M7WSJ0
   prot_pool → prot_M7WSJ0  (cytoplasm)
   Genes: RHTO_02161

232. usage_prot_M7WSN0
   prot_pool → prot_M7WSN0  (cytoplasm)
   Genes: RHTO_07316

233. usage_prot_M7WSQ5
   prot_pool → prot_M7WSQ5  (cytoplasm)
   Genes: RHTO_07341

234. usage_prot_M7WSS6
   prot_pool → prot_M7WSS6  (cytoplasm)
   Genes: RHTO_02329

235. usage_prot_M7WSV5
   prot_pool → prot_M7WSV5  (cytoplasm)
   Genes: RHTO_07381

236. usage_prot_M7WSW5
   prot_pool → prot_M7WSW5  (cytoplasm)
   Genes: RHTO_02032

237. usage_prot_M7WSY2
   prot_pool → prot_M7WSY2  (cytoplasm)
   Genes: RHTO_02047

238. usage_prot_M7WSY9
   prot_pool → prot_M7WSY9  (cytoplasm)
   Genes: RHTO_02273

239. usage_prot_M7WSZ7
   prot_pool → prot_M7WSZ7  (cytoplasm)
   Genes: RHTO_02062

240. usage_prot_M7WT15
   prot_pool → prot_M7WT15  (cytoplasm)
   Genes: RHTO_02077

241. usage_prot_M7WT20
   prot_pool → prot_M7WT20  (cytoplasm)
   Genes: RHTO_02082

242. usage_prot_M7WT33
   prot_pool → prot_M7WT33  (cytoplasm)
   Genes: RHTO_02306

243. usage_prot_M7WT53
   prot_pool → prot_M7WT53  (cytoplasm)
   Genes: RHTO_01945

244. usage_prot_M7WT61
   prot_pool → prot_M7WT61  (cytoplasm)
   Genes: RHTO_02122

245. usage_prot_M7WT66
   prot_pool → prot_M7WT66  (cytoplasm)
   Genes: RHTO_06801

246. usage_prot_M7WT77
   prot_pool → prot_M7WT77  (cytoplasm)
   Genes: RHTO_06811

247. usage_prot_M7WT79
   prot_pool → prot_M7WT79  (cytoplasm)
   Genes: RHTO_01970

248. D-Iditol:NAD+ 2-oxidoreductase (r_4221), EC 1.1.1.14
   0.0207752 prot_M7WT79 + NAD + L-iditol → H+ + L-sorbose + NADH  (cytoplasm)
   Genes: RHTO_01970
   Rhea 10160; KEGG R07145; MetaNetX MNXR110845;MNXR116005
   Note: Included by getModelFromHomology

249. D-Iditol:NAD+ 2-oxidoreductase (reversible) (r_4221_REV), EC 1.1.1.14
   0.0207752 prot_M7WT79 + H+ + L-sorbose + NADH → NAD + L-iditol  (cytoplasm)
   Genes: RHTO_01970
   Rhea 10160; KEGG R07145; MetaNetX MNXR110845;MNXR116005
   Note: Included by getModelFromHomology

250. usage_prot_M7WT83
   prot_pool → prot_M7WT83  (cytoplasm)
   Genes: RHTO_01742

251. usage_prot_M7WT97
   prot_pool → prot_M7WT97  (cytoplasm)
   Genes: RHTO_01986

252. usage_prot_M7WTA9
   prot_pool → prot_M7WTA9  (cytoplasm)
   Genes: RHTO_01996

253. usage_prot_M7WTD9
   prot_pool → prot_M7WTD9  (cytoplasm)
   Genes: RHTO_06886

254. usage_prot_M7WTF8
   prot_pool → prot_M7WTF8  (cytoplasm)
   Genes: RHTO_06911

255. usage_prot_M7WTG7
   prot_pool → prot_M7WTG7  (cytoplasm)
   Genes: RHTO_06921

256. usage_prot_M7WTI0
   prot_pool → prot_M7WTI0  (cytoplasm)
   Genes: RHTO_01852

257. usage_prot_M7WTK2
   prot_pool → prot_M7WTK2  (cytoplasm)
   Genes: RHTO_02076

258. usage_prot_M7WTN9
   prot_pool → prot_M7WTN9  (cytoplasm)
   Genes: RHTO_01922

259. usage_prot_M7WTQ6
   prot_pool → prot_M7WTQ6  (cytoplasm)
   Genes: RHTO_01531

260. usage_prot_M7WTR0
   prot_pool → prot_M7WTR0  (cytoplasm)
   Genes: RHTO_01536

261. usage_prot_M7WTT0
   prot_pool → prot_M7WTT0  (cytoplasm)
   Genes: RHTO_01735

262. usage_prot_M7WTU3
   prot_pool → prot_M7WTU3  (cytoplasm)
   Genes: RHTO_06016

263. usage_prot_M7WTV5
   prot_pool → prot_M7WTV5  (cytoplasm)
   Genes: RHTO_01766

264. usage_prot_M7WTZ3
   prot_pool → prot_M7WTZ3  (cytoplasm)
   Genes: RHTO_01811

265. usage_prot_M7WU06
   prot_pool → prot_M7WU06  (cytoplasm)
   Genes: RHTO_01826

266. NADPH2:quinone oxidoreductase (r_4158), EC 1.6.5.5
   0.10299 prot_M7WU06 + H+ + NADPH + 2 quinone → NADP(+) + 2 1,4-benzosemiquinone  (cytoplasm)
   Genes: RHTO_01826
   Note: Included by getModelFromHomology

267. NADPH2:quinone oxidoreductase (reversible) (r_4158_REV), EC 1.6.5.5
   0.10299 prot_M7WU06 + NADP(+) + 2 1,4-benzosemiquinone → H+ + NADPH + 2 quinone  (cytoplasm)
   Genes: RHTO_01826
   Note: Included by getModelFromHomology

268. Benzil reductase ((S)-benzoin forming) IRC24 (EC 1.1.1.320) (Increased recombination centers protein 24) (r_4198)
   3.25919 prot_M7X6P2 + NADP(+) + (S)-benzoin → H+ + NADPH + benzil  (cytoplasm)
   Genes: RHTO_00459
   Rhea 25968; KEGG R09932; MetaNetX MNXR113329
   Note: Included by getModelFromHomology

269. Benzil reductase ((S)-benzoin forming) IRC24 (EC 1.1.1.320) (Increased recombination centers protein 24) (reversible) (r_4198_REV)
   8.37643 prot_M7X6P2 + H+ + NADPH + benzil → NADP(+) + (S)-benzoin  (cytoplasm)
   Genes: RHTO_00459
   Rhea 25968; KEGG R09932; MetaNetX MNXR113329
   Note: Included by getModelFromHomology

270. D-arabinitol 2-dehydrogenase/D-ribulose reductase (reversible) (t_0884_REV), EC 1.1.1.10, 1.1.1.138
   0.0666643 prot_M7X791 + NADP(+) + D-arabinitol → H+ + NADPH + D-ribulose  (cytoplasm)
   Genes: RHTO_00373

271. D-arabinitol 2-dehydrogenase/D-ribulose reductase (t_0884), EC 1.1.1.10, 1.1.1.138
   0.0666643 prot_M7X791 + H+ + NADPH + D-ribulose → NADP(+) + D-arabinitol  (cytoplasm)
   Genes: RHTO_00373

272. D-arabinitol 4-dehydrogenase (reversible) (t_0883_REV), EC 1.1.1.11, 1.1.1.138
   0.0123053 prot_M7XGH5 + NAD + D-arabinitol → D-xylulose + H+ + NADH  (cytoplasm)
   Genes: RHTO_07844

273. D-arabinitol 4-dehydrogenase (t_0883), EC 1.1.1.11, 1.1.1.138
   0.0123053 prot_M7XGH5 + D-xylulose + H+ + NADH → NAD + D-arabinitol  (cytoplasm)
   Genes: RHTO_07844

274. D-ribulokinase (t_0885), EC 2.7.1.16, 2.7.1.47
   0.246321 prot_M7WVT6 + ATP + D-ribulose → ADP + D-ribulose 5-phosphate + H+  (cytoplasm)
   Genes: RHTO_00950

275. usage_prot_M7WU24
   prot_pool → prot_M7WU24  (cytoplasm)
   Genes: RHTO_01846

276. usage_prot_M7WU99
   prot_pool → prot_M7WU99  (cytoplasm)
   Genes: RHTO_01931

277. usage_prot_M7WUA2
   prot_pool → prot_M7WUA2  (cytoplasm)
   Genes: RHTO_06171

278. usage_prot_M7WUD3
   prot_pool → prot_M7WUD3  (cytoplasm)
   Genes: RHTO_01560

279. usage_prot_M7WUF2
   prot_pool → prot_M7WUF2  (cytoplasm)
   Genes: RHTO_06216

280. usage_prot_M7WUH8
   prot_pool → prot_M7WUH8  (cytoplasm)
   Genes: RHTO_06231

281. usage_prot_M7WUI0
   prot_pool → prot_M7WUI0  (cytoplasm)
   Genes: RHTO_01605

282. usage_prot_M7WUI5
   prot_pool → prot_M7WUI5  (cytoplasm)
   Genes: RHTO_01610

283. usage_prot_M7WUJ6
   prot_pool → prot_M7WUJ6  (cytoplasm)
   Genes: RHTO_01625

284. usage_prot_M7WUK2
   prot_pool → prot_M7WUK2  (cytoplasm)
   Genes: RHTO_01630

285. usage_prot_M7WUL3
   prot_pool → prot_M7WUL3  (cytoplasm)
   Genes: RHTO_01378

286. usage_prot_M7WUM4
   prot_pool → prot_M7WUM4  (cytoplasm)
   Genes: RHTO_01650

287. usage_prot_M7WUM6
   prot_pool → prot_M7WUM6  (cytoplasm)
   Genes: RHTO_06286

288. usage_prot_M7WUP1
   prot_pool → prot_M7WUP1  (cytoplasm)
   Genes: RHTO_01660

289. usage_prot_M7WUP8
   prot_pool → prot_M7WUP8  (cytoplasm)
   Genes: RHTO_06311

290. usage_prot_M7WUQ8
   prot_pool → prot_M7WUQ8  (cytoplasm)
   Genes: RHTO_06321

291. usage_prot_M7WUR1
   prot_pool → prot_M7WUR1  (cytoplasm)
   Genes: RHTO_06326

292. usage_prot_M7WUR2
   prot_pool → prot_M7WUR2  (cytoplasm)
   Genes: RHTO_01443

293. usage_prot_M7WUS1
   prot_pool → prot_M7WUS1  (cytoplasm)
   Genes: RHTO_01680

294. usage_prot_M7WUU3
   prot_pool → prot_M7WUU3  (cytoplasm)
   Genes: RHTO_01695

295. usage_prot_M7WUV3
   prot_pool → prot_M7WUV3  (cytoplasm)
   Genes: RHTO_01705

296. usage_prot_M7WUV4
   prot_pool → prot_M7WUV4  (cytoplasm)
   Genes: RHTO_01498

297. usage_prot_M7WUY3
   prot_pool → prot_M7WUY3  (cytoplasm)
   Genes: RHTO_04575

298. usage_prot_M7WV09
   prot_pool → prot_M7WV09  (cytoplasm)
   Genes: RHTO_04605

299. usage_prot_M7WV59
   prot_pool → prot_M7WV59  (cytoplasm)
   Genes: RHTO_01191

300. usage_prot_M7WV68
   prot_pool → prot_M7WV68  (cytoplasm)
   Genes: RHTO_01377

301. usage_prot_M7WV72
   prot_pool → prot_M7WV72  (cytoplasm)
   Genes: RHTO_01206

302. usage_prot_M7WV85
   prot_pool → prot_M7WV85  (cytoplasm)
   Genes: RHTO_01392

303. usage_prot_M7WV94
   prot_pool → prot_M7WV94  (cytoplasm)
   Genes: RHTO_04701

304. usage_prot_M7WVB7
   prot_pool → prot_M7WVB7  (cytoplasm)
   Genes: RHTO_01432

305. usage_prot_M7WVD1
   prot_pool → prot_M7WVD1  (cytoplasm)
   Genes: RHTO_01266

306. usage_prot_M7WVH0
   prot_pool → prot_M7WVH0  (cytoplasm)
   Genes: RHTO_04771

307. usage_prot_M7WVH1
   prot_pool → prot_M7WVH1  (cytoplasm)
   Genes: RHTO_01306

308. Glutathione-specific gamma-glutamylcyclotransferase (Gamma-GCG) (EC 4.3.2.-) (r_4188)
   0.116373 prot_M7WVH1 + glutathione → L-cysteinylglycine + 5-oxo-L-proline  (cytoplasm)
   Genes: RHTO_01306
   Rhea 47724; MetaNetX MNXR124483;MNXR141374
   Note: Included by getModelFromHomology

309. Deaminated glutathione amidase (dGSH amidase) (EC 3.5.1.-) (Nitrilase homolog 1) (reversible) (r_4260_REV)
   0.423535 prot_M7XWK0 + 2-oxoglutarate + L-cysteinylglycine → H2O + N-(4-oxoglutarate)-L-cysteinylglycine  (cytoplasm)
   Genes: RHTO_04812
   Note: Included by getModelFromHomology

310. Deaminated glutathione amidase (dGSH amidase) (EC 3.5.1.-) (Nitrilase homolog 1) (r_4260)
   0.000283513 prot_M7XWK0 + H2O + N-(4-oxoglutarate)-L-cysteinylglycine → 2-oxoglutarate + L-cysteinylglycine  (cytoplasm)
   Genes: RHTO_04812
   Note: Included by getModelFromHomology